A KEGG organism pathway
Organism: Fictibacillus enclensis (Prokaryotes > Bacteria > Bacilli > Fictibacillus)
Projected from a reference pathway through KEGG orthologs, so not all of it need apply to this organism.
Only part of this genome's gene assignments is listed here.

Reaction sequence 1:
(1) IMP => Xanthosine 5'-phosphate. IMP + NAD+ + H2O <=> Xanthosine 5'-phosphate + NADH + H+ (R01130, EC 1.1.1.205). Catalysed by IMP dehydrogenase: guaB (QNH15_00060).
(2) Xanthosine 5'-phosphate => GMP. ATP + Xanthosine 5'-phosphate + Ammonia <=> AMP + Diphosphate + GMP (R01230, EC 6.3.5.2). Catalysed by GMP synthase (glutamine-hydrolysing): guaA (QNH15_01960). Alternatively: ATP + Xanthosine 5'-phosphate + L-Glutamine + H2O <=> AMP + Diphosphate + GMP + L-Glutamate (R01231, EC 6.3.5.2). Catalysed by GMP synthase (glutamine-hydrolysing): guaA.
(3) GMP <=> GDP. ATP + GMP <=> ADP + GDP (R00332, EC 2.7.4.8). Catalysed by guanylate kinase: gmk (QNH15_10835).
(4) GDP <=> GTP. ATP + GDP <=> ADP + GTP (R00330, EC 2.7.4.6). Catalysed by nucleoside-diphosphate kinase: ndk (QNH15_14345).

Reaction sequence 2 (genes listed for only part of it):
(1) IMP => N6-(1,2-Dicarboxyethyl)-AMP. Reaction R01135.
(2) N6-(1,2-Dicarboxyethyl)-AMP => AMP. N6-(1,2-Dicarboxyethyl)-AMP <=> Fumarate + AMP (R01083, EC 4.3.2.2). Catalysed by adenylosuccinate lyase: purB (QNH15_02135).
(3) AMP <=> ADP. Reaction R00127 or R00333.
(4) ADP <=> ATP. ATP + NDP <=> ADP + Nucleoside triphosphate (R00331, EC 2.7.4.6). Catalysed by nucleoside-diphosphate kinase: ndk.

Reaction sequence 3 (genes listed for only part of it):
(1) ADP => dADP. Reaction R02017.
(2) dADP <=> dATP. ATP + dADP <=> ADP + dATP (R01137, EC 2.7.4.6). Catalysed by nucleoside-diphosphate kinase: ndk.
(3) New starting compound: GDP => dGDP. Reaction R02019.
(4) dGDP <=> dGTP. ATP + dGDP <=> ADP + dGTP (R01857, EC 2.7.4.6). Catalysed by nucleoside-diphosphate kinase: ndk.
(5) New starting compound: CDP => dCDP. Reaction R02024.
(6) dCDP <=> dCTP. ATP + dCDP <=> ADP + dCTP (R02326, EC 2.7.4.6). Catalysed by nucleoside-diphosphate kinase: ndk.
(7) New starting compound: UDP <=> dUDP. Reaction R02018.
(8) dUDP <=> dUTP. ATP + dUDP <=> ADP + dUTP (R02331, EC 2.7.4.6). Catalysed by nucleoside-diphosphate kinase: ndk.

Reaction sequence 4 (genes listed for only part of it):
(1) UMP <=> UDP. ATP + UMP <=> ADP + UDP (R00158, EC 2.7.4.22). Catalysed by uridylate kinase: pyrH (QNH15_11245).
(2) UDP <=> UTP. ATP + UDP <=> ADP + UTP (R00156, EC 2.7.4.6). Catalysed by nucleoside-diphosphate kinase: ndk.
(3) UTP => CTP. Reaction R00571 or R00573.
(4) CTP <=> CDP. ATP + CDP <=> ADP + CTP (R00570, EC 2.7.4.6). Catalysed by nucleoside-diphosphate kinase: ndk.

Further reactions:
* dTMP => dTDP. ATP + dTMP <=> ADP + dTDP (R02094, EC 2.7.4.9). Catalysed by dTMP kinase: tmk (QNH15_00170).
* dTDP <=> dTTP. ATP + dTDP <=> ADP + dTTP (R02093, EC 2.7.4.6). Catalysed by nucleoside-diphosphate kinase: ndk.
* Adenosine => Inosine. Adenosine + H2O <=> Inosine + Ammonia (R01560, EC 3.5.4.4). Catalysed by purine-nucleoside/S-methyl-5'-thioadenosine phosphorylase / adenosine deaminase: pgeF (QNH15_10720).
* Inosine <=> Hypoxanthine. Inosine + Orthophosphate <=> Hypoxanthine + alpha-D-Ribose 1-phosphate (R01863, EC 2.4.2.1). Catalysed by purine-nucleoside phosphorylase: QNH15_14705, QNH15_14710; purine-nucleoside/S-methyl-5'-thioadenosine phosphorylase / adenosine deaminase: pgeF.
* Hypoxanthine => Xanthine. Hypoxanthine + NAD+ + H2O <=> Xanthine + NADH + H+ (R01768, EC 1.17.1.4). Catalysed by xanthine dehydrogenase molybdenum-binding subunit: QNH15_08830.
* Guanosine <=> Guanine. Guanosine + Orthophosphate <=> Guanine + alpha-D-Ribose 1-phosphate (R02147, EC 2.4.2.1). Catalysed by purine-nucleoside phosphorylase: QNH15_14705, QNH15_14710; purine-nucleoside/S-methyl-5'-thioadenosine phosphorylase / adenosine deaminase: pgeF.
* Adenine <=> AMP. AMP + Diphosphate <=> Adenine + 5-Phospho-alpha-D-ribose 1-diphosphate (R00190, EC 2.4.2.7). Catalysed by adenine phosphoribosyltransferase: QNH15_16775.
* Adenine => Hypoxanthine. Adenine + H2O <=> Hypoxanthine + Ammonia (R01244, EC 3.5.4.2). Catalysed by adenine deaminase: ade (QNH15_08905).
* Hypoxanthine => IMP. IMP + Diphosphate <=> Hypoxanthine + 5-Phospho-alpha-D-ribose 1-diphosphate (R01132, EC 2.4.2.8). Catalysed by hypoxanthine phosphoribosyltransferase: hpt (QNH15_00380).
* Deoxyguanosine <=> Guanine. Deoxyguanosine + Orthophosphate <=> Guanine + 2-Deoxy-D-ribose 1-phosphate (R01969, EC 2.4.2.1). Catalysed by purine-nucleoside phosphorylase: QNH15_14705, QNH15_14710.
* Guanine => GMP. GMP + Diphosphate <=> Guanine + 5-Phospho-alpha-D-ribose 1-diphosphate (R01229, EC 2.4.2.22, 2.4.2.8). Catalysed by hypoxanthine phosphoribosyltransferase: hpt; xanthine phosphoribosyltransferase: QNH15_20275.
* dGMP <=> dGDP. ATP + dGMP <=> ADP + dGDP (R02090, EC 2.7.4.8). Catalysed by guanylate kinase: gmk.
* Uracil => UMP. UMP + Diphosphate <=> Uracil + 5-Phospho-alpha-D-ribose 1-diphosphate (R00966, EC 2.4.2.9). Catalysed by uracil phosphoribosyltransferase: upp (QNH15_25065); pyrimidine operon attenuation protein / uracil phosphoribosyltransferase: pyrR (QNH15_10765).
* Uridine => UMP. ATP + Uridine <=> ADP + UMP (R00964, EC 2.7.1.48). Catalysed by uridine kinase: udk (QNH15_16645).
* Uridine => UMP. GTP + Uridine <=> GDP + UMP (R00968, EC 2.7.1.48). Catalysed by uridine kinase: udk.
* Cytidine => CMP. ATP + Cytidine <=> ADP + CMP (R00513, EC 2.7.1.48). Catalysed by uridine kinase: udk.
* CMP <=> CDP. ATP + CMP <=> ADP + CDP (R00512, EC 2.7.4.25). Catalysed by CMP/dCMP kinase: cmk (QNH15_14445).
* Cytidine => CMP. GTP + Cytidine <=> GDP + CMP (R00517, EC 2.7.1.48). Catalysed by uridine kinase: udk.
* Cytidine => Uridine. Cytidine + H2O <=> Uridine + Ammonia (R01878, EC 3.5.4.5). Catalysed by cytidine deaminase: QNH15_15575.
* dCMP => dUMP. dCMP + H2O <=> dUMP + Ammonia (R01663, EC 3.5.4.12). Catalysed by dCMP deaminase: QNH15_15715.
* dUMP => dUDP. ATP + dUMP <=> ADP + dUDP (R02098, EC 2.7.4.9). Catalysed by dTMP kinase: tmk.
* Deoxyuridine => dUMP. ATP + Deoxyuridine <=> ADP + dUMP (R02099, EC 2.7.1.21). Catalysed by thymidine kinase: QNH15_25210.
* dCMP <=> dCDP. ATP + dCMP <=> ADP + dCDP (R01665, EC 2.7.4.25). Catalysed by CMP/dCMP kinase: cmk.
* Deoxycytidine => Deoxyuridine. Deoxycytidine + H2O <=> Deoxyuridine + Ammonia (R02485, EC 3.5.4.5). Catalysed by cytidine deaminase: QNH15_15575.
* Thymidine => dTMP. ATP + Thymidine <=> ADP + dTMP (R01567, EC 2.7.1.21). Catalysed by thymidine kinase: QNH15_25210.
* Inosine => Hypoxanthine. Inosine + H2O <=> Hypoxanthine + D-Ribose (R01770, EC 3.2.2.1). Catalysed by purine nucleosidase: QNH15_02715.
* Adenosine => Adenine. Adenosine + H2O <=> Adenine + D-Ribose (R01245, EC 3.2.2.1). Catalysed by purine nucleosidase: QNH15_02715.
* Adenosine <=> Adenine. Adenosine + Orthophosphate <=> Adenine + alpha-D-Ribose 1-phosphate (R01561, EC 2.4.2.1). Catalysed by purine-nucleoside phosphorylase: QNH15_14705, QNH15_14710; purine-nucleoside/S-methyl-5'-thioadenosine phosphorylase / adenosine deaminase: pgeF.
* Xanthine => Xanthosine 5'-phosphate. Xanthosine 5'-phosphate + Diphosphate <=> Xanthine + 5-Phospho-alpha-D-ribose 1-diphosphate (R02142, EC 2.4.2.22, 2.4.2.8). Catalysed by hypoxanthine phosphoribosyltransferase: hpt; xanthine phosphoribosyltransferase: QNH15_20275.
* Xanthosine => Xanthine. Xanthosine + H2O <=> Xanthine + D-Ribose (R02143, EC 3.2.2.1). Catalysed by purine nucleosidase: QNH15_02715.
* Xanthosine <=> Xanthine. Xanthosine + Orthophosphate <=> Xanthine + alpha-D-Ribose 1-phosphate (R02297, EC 2.4.2.1). Catalysed by purine-nucleoside phosphorylase: QNH15_14705, QNH15_14710.
* Guanosine => Guanine. Guanosine + H2O <=> Guanine + D-Ribose (R01677, EC 3.2.2.1). Catalysed by purine nucleosidase: QNH15_02715.
* dIDP <=> dITP. ATP + dIDP <=> ADP + dITP (R03530, EC 2.7.4.6). Catalysed by nucleoside-diphosphate kinase: ndk.
* Deoxyinosine <=> Hypoxanthine. Deoxyinosine + Orthophosphate <=> Hypoxanthine + 2-Deoxy-D-ribose 1-phosphate (R02748, EC 2.4.2.1). Catalysed by purine-nucleoside phosphorylase: QNH15_14705, QNH15_14710.
* XTP => XDP. XTP + H2O <=> XDP + Orthophosphate (R12589, EC 3.6.1.73). Catalysed by inosine/xanthosine triphosphatase: QNH15_17790.
* ITP => IDP. ITP + H2O <=> IDP + Orthophosphate (R00719, EC 3.6.1.73). Catalysed by inosine/xanthosine triphosphatase: QNH15_17790.
* IDP <=> ITP. ATP + IDP <=> ADP + ITP (R00722, EC 2.7.4.6). Catalysed by nucleoside-diphosphate kinase: ndk.
* Deoxyadenosine <=> Adenine. Deoxyadenosine + Orthophosphate <=> Adenine + 2-Deoxy-D-ribose 1-phosphate (R02557, EC 2.4.2.1). Catalysed by purine-nucleoside phosphorylase: QNH15_14705, QNH15_14710.

This pathway is Nucleotide metabolism - Fictibacillus enclensis.
KEGG pathway fec01232
Class: Pathway map

Modules complete in this genome:
* Adenine ribonucleotide biosynthesis, IMP => ADP,ATP (M00049)
* Guanine ribonucleotide biosynthesis, IMP => GDP,GTP (M00050)
